pentose phosphate pathway (non-oxidative branch) II in an organism or community that the file does not name
Subsystem of bin.57 (ParkinsonLab/Chicken_microbiome), a genome-scale metabolic model of an organism or community that the file does not name. It holds 4 reactions and 2 genes.

- PPi + D-fructose-6-phosphate -> Phosphate + H+ + D-fructose-1,6-bisphosphate in the cytosol. diphosphate:D-fructose-6-phosphate 1-phosphotransferase (EC 2.7.1.90), encoded by k141_691421_1099_143.
- D-Ribulose5-phosphate <-> D-Xylulose5-phosphate in the cytosol. D-Ribulose-5-phosphate 3-epimerase (EC 5.1.3.1), encoded by k141_828888_1473_2108.
- PPi + 6-O-phosphonato-beta-D-fructofuranose -> Phosphate + H+ + 1,6-di-O-phosphonato-beta-D-fructofuranose in the cytosol. diphosphate:beta-D-fructose-6-phosphate 1-phosphotransferase (EC 2.7.1.90), encoded by k141_691421_1099_143.
- L-ribulose-5-phosphate <-> L-Xylulose 5-phosphate in the cytosol. Ribulose Phosphate 3 Epimerase (EC 5.1.3.1), encoded by k141_828888_1473_2108.